A KEGG organism pathway
Organism: Streptococcus pneumoniae TIGR4 (virulent serotype 4) (Prokaryotes > Bacteria > Bacilli > Streptococcus)
Genes are placed on KEGG's reference pathway by orthology. The organism may not use every step.

## Reactions
- 2-Phosphoglycolate => Glycolate. 2-Phosphoglycolate + H2O <=> Glycolate + Orthophosphate (R01334, EC 3.1.3.18). Catalysed by phosphoglycolate phosphatase: SP_0104.
- Glycine => L-Serine. 5,10-Methylenetetrahydrofolate + Glycine + H2O <=> Tetrahydrofolate + L-Serine (R00945, EC 2.1.2.1). Catalysed by glycine hydroxymethyltransferase: glyA (SP_1024).
- Glycine => Ammonia. Glycine + Tetrahydrofolate + NAD+ <=> 5,10-Methylenetetrahydrofolate + Ammonia + CO2 + NADH + H+ (R01221, EC 1.4.1.27). Catalysed by dihydrolipoyl dehydrogenase: SP_1161.
- L-Glutamate => L-Glutamine. ATP + L-Glutamate + Ammonia <=> ADP + Orthophosphate + L-Glutamine (R00253, EC 6.3.1.2). Catalysed by glutamine synthetase: glnA (SP_0502).
- D-Glycerate => 2-Phospho-D-glycerate. D-Glycerate + ATP <=> 2-Phospho-D-glycerate + ADP (R08572, EC 2.7.1.165). Catalysed by glycerate 2-kinase: SP_1126.
- 4-Hydroxy-2-oxoglutarate <=> Pyruvate + Glyoxylate (R00470, EC 4.1.3.42). Catalysed by 2-dehydro-3-deoxyphosphogluconate aldolase / (4S)-4-hydroxy-2-oxoglutarate aldolase: SP_0317.

The pathway described above: Glyoxylate and dicarboxylate metabolism - Streptococcus pneumoniae TIGR4 (virulent serotype 4)
KEGG pathway spn00630
Class: Metabolism > Carbohydrate metabolism
